Pantothenate and CoA biosynthesis in Borrelia afzelii (strain PKo)
Subsystem of Path2Models BMID000000142808, a genome-scale metabolic model of Borrelia afzelii (strain PKo). It holds 10 reactions and 5 genes.
The model assigns no subsystems; reactions are grouped by the KEGG pathway of their KEGG reaction, so a group may be only a fragment of its pathway. Arrows are two-way because the pipeline did not curate directions.

1. ATP:dephospho-CoA 3'-phosphotransferase (MNXR1772_i), EC 2.7.1.24
   H(+) + CoA + ADP <-> ATP + 3'-dephospho-CoA(2-)  (intracellular)
   Genes: BafPKo_0562

2. ATP:pantetheine-4'-phosphate adenylyltransferase (MNXR4514_i), EC 2.7.7.3
   H(+) + ATP + D-pantetheine 4'-phosphate <-> diphosphate(3-) + 3'-dephospho-CoA(2-)  (intracellular)
   Genes: BafPKo_0726

3. Dephospho-CoA nucleotidohydrolase (MNXR1773_i), EC 3.6.1.9
   H2O + 3'-dephospho-CoA(2-) <-> 2 H(+) + AMP + D-pantetheine 4'-phosphate  (intracellular)
   Genes: BafPKo_0726

4. ATP:pantothenate 4'-phosphotransferase (MNXR5843_i), EC 2.7.1.33, 2.7.1.34
   H(+) + D-pantetheine 4'-phosphate + ADP <-> pantetheine + ATP  (intracellular)
   Genes: BafPKo_0540

5. N-[(R)-4'-Phosphopantothenoyl]-L-cysteine carboxy-lyase (MNXR4382_i), EC 4.1.1.36
   H(+) + N-[(R)-4-phosphonatopantothenoyl]-L-cysteinate <-> CO(2) + D-pantetheine 4'-phosphate  (intracellular)
   Genes: BafPKo_0840

6. (R)-4'-Phosphopantothenate:L-cysteine ligase (MNXR4401_i), EC 6.3.2.5
   H(+) + diphosphate(3-) + AMP + N-[(R)-4-phosphonatopantothenoyl]-L-cysteinate <-> ATP + (R)-4'-phosphopantothenate + L-cysteine zwitterion  (intracellular)
   Genes: BafPKo_0840

7. (R)-4'-Phosphopantothenate:L-cysteine ligase (MNXR4400_i), EC 6.3.2.5
   (R)-4'-phosphopantothenate + L-cysteine zwitterion + CTP(3-) <-> H(+) + diphosphate(3-) + CMP + N-[(R)-4-phosphonatopantothenoyl]-L-cysteinate  (intracellular)
   Genes: BafPKo_0840

8. ATP:pantothenate 4'-phosphotransferase (MNXR15661_i), EC 2.7.1.33
   H(+) + N-[(R)-4-phosphonatopantothenoyl]-L-cysteinate + ADP <-> ATP + N-[(R)-pantothenoyl]-L-cysteinate  (intracellular)
   Genes: BafPKo_0540

9. ATP:pantothenate 4'-phosphotransferase (MNXR4362_i), EC 2.7.1.33
   H(+) + (R)-4'-phosphopantothenate + ADP <-> ATP + (R)-pantothenate  (intracellular)
   Genes: BafPKo_0540

10. CoA:apo-[acyl-carrier-protein] pantetheinephosphotransferase (MNXR35618_i), EC 2.7.8.-, 2.7.8.7
   CoA + apo-[acyl-carrier protein] <-> adenosine 3',5'-bisphosphate + holo-[acyl-carrier protein]  (intracellular)
   Genes: BafPKo_0010

Genes: BafPKo_0562, BafPKo_0010, BafPKo_0540, BafPKo_0840, BafPKo_0726